C5-Branched dibasic acid metabolism in Clostridium botulinum (strain Loch Maree / Type A3)
Subsystem of Path2Models BMID000000141843, a genome-scale metabolic model of Clostridium botulinum (strain Loch Maree / Type A3). It holds 1 reaction.
The model assigns no subsystems; reactions are grouped by the KEGG pathway of their KEGG reaction, so a group may be only a fragment of its pathway. Arrows are two-way because the pipeline did not curate directions.

1. pyruvate:pyruvate acetaldehydetransferase (decarboxylating) (MNXR392_i), EC 2.2.1.6, 4.1.3.18
   H(+) + 2 pyruvate <=> CO(2) + 2-acetyllactate  (intracellular)